One subsystem of 2702.455 (emmamglass/bacterialvaginosis_interactions), a genome-scale metabolic model of Gardnerella vaginalis: 12 reactions and 10 genes.
The model file names no subsystems; reactions are grouped by the subsystem or pathway that their identifiers have in BiGG, VMH, KEGG or MetaCyc, so a group may be only a fragment of its pathway.
Identifiers like bph:Bphy_6284 are KEGG genes, often of other species, which seem to stand in for this genome's matching genes.

1. Creatine amidinohydrolase, EC 3.5.3.3
   Creatine + H2O -> Urea + Sarcosine  (cytosol)
   Genes: bph:Bphy_6284

2. L-O-Phosphoserine phosphohydrolase, EC 3.1.3.3
   phosphoserine + H2O -> L-Serine + Phosphate  (cytosol)
   Genes: gva:HMPREF0424_0898

3. 5,10-Methylenetetrahydrofolate:glycine hydroxymethyltransferase, EC 2.1.2.1
   L-Serine + Tetrahydrofolate <-> H2O + Glycine + 5-10-Methylenetetrahydrofolate  (cytosol)
   Genes: emt:CPZ25_004365

4. Threonine Aldolase, EC 4.1.2.5
   L-Threonine <-> Glycine + Acetaldehyde  (cytosol)

5. L-Serine Ammonia-Lyase, EC 4.2.1.13, 4.3.1.17, 4.3.1.19
   L-Serine -> NH3 + Pyruvate  (cytosol)
   Genes: gva:HMPREF0424_0569

6. L-Serine Hydro-Lyase [Adding 1-C-(Indol-3-Yl)Glycerol 3-Phosphate; L-Tryptophan And Glyceraldehyde-3-Phosphate-Forming], EC 4.2.1.20
   Indoleglycerol phosphate + L-Serine <-> L-Tryptophan + H2O + Glyceraldehyde3-phosphate  (cytosol)

7. Homoserine Dehydrogenase, EC 1.1.1.3
   NAD + L-Homoserine <-> L-Aspartate4-semialdehyde + NADH + H+  (cytosol)
   Genes: gva:HMPREF0424_1231

8. Homoserine Dehydrogenase, EC 1.1.1.3
   NADP + L-Homoserine <-> NADPH + H+ + L-Aspartate4-semialdehyde  (cytosol)
   Genes: gva:HMPREF0424_1231

9. Aspartate-Semialdehyde Dehydrogenase, EC 1.2.1.11
   4-Phospho-L-aspartate + NADPH + H+ <-> NADP + Phosphate + L-Aspartate4-semialdehyde  (cytosol)
   Genes: gva:HMPREF0424_0130

10. Aspartate Kinase, EC 2.7.2.4
   ATP + L-Aspartate <-> ADP + 4-Phospho-L-aspartate  (cytosol)
   Genes: blo:BL0493 or gvg:HMPREF0421_20042

11. ATP:L-homoserine O-phosphotransferase, EC 2.7.1.39
   ATP + L-Homoserine -> ADP + H+ + O-Phospho-L-homoserine  (cytosol)
   Genes: gva:HMPREF0424_1230

12. O-Phospho-L-homoserine phospho-lyase (adding water), EC 4.2.3.1, 4.2.99.2
   O-Phospho-L-homoserine + H2O -> L-Threonine + Phosphate  (cytosol)
   Genes: gva:HMPREF0424_1019

Subsystem: Glycine, serine and threonine metabolism